One subsystem of KBase model GCF_000165505.1, a genome-scale metabolic model of Ilyobacter polytropus DSM 2926: 5 reactions and 11 genes.
The model file names no subsystems; reactions are grouped by the subsystem or pathway that their identifiers have in BiGG, VMH, KEGG or MetaCyc, so a group may be only a fragment of its pathway.

reaction | equation | compartment | EC | gene rule | PMID
dTTP:alpha-D-glucose-1-phosphate thymidylyltransferase | Glucose-1-phosphate + TTP <-> PPi + dTDPglucose | cytosol | 2.7.7.24 | ILYOP_RS11855 and ILYOP_RS14040 | -
dTDPglucose 4,6-hydro-lyase | dTDPglucose -> H2O + dTDP-4-oxo-6-deoxy-D-glucose | cytosol | 4.2.1.46 | ILYOP_RS12510 and ILYOP_RS14035 and ILYOP_RS14015 and ILYOP_RS11870 | -
dTDP-4-dehydro-6-deoxy-D-glucose 3,5-epimerase | dTDP-4-oxo-6-deoxy-D-glucose <-> dTDP-4-oxo-L-rhamnose | cytosol | 5.1.3.13 | ILYOP_RS04125 and ILYOP_RS11860 and ILYOP_RS04135 | -
dTDP-6-deoxy-L-mannose:NADP+ 4-oxidoreductase | NADP + dTDP-rhamnose <-> NADPH + H+ + dTDP-4-oxo-L-rhamnose | cytosol | 1.1.1.133 | ILYOP_RS11865 | -
1D-myo-Inositol 3-phosphate phosphohydrolase | H2O + Inositol 3-phosphate -> Phosphate + L-Inositol | cytosol | 3.1.3.25 | ILYOP_RS06810 | -

Subsystem: Streptomycin biosynthesis